# Carbon metabolism - Salmonella enterica subsp. enterica serovar Enteritidis OLF-SE1-1019-1
KEGG pathway senl01200
Organism: Salmonella enterica subsp. enterica serovar Enteritidis OLF-SE1-1019-1 (Prokaryotes > Bacteria > Enterobacteria > Salmonella)
The steps and any description are KEGG's general ones. This genome's genes are matched to them by orthology.
Class: Pathway map

Pentose phosphate pathway (Pentose phosphate cycle) (module M00004, complete in this genome)
1. beta-D-Glucose 6-phosphate => D-Glucono-1,5-lactone 6-phosphate. beta-D-Glucose 6-phosphate + NADP+ <=> D-Glucono-1,5-lactone 6-phosphate + NADPH + H+ (R02736, EC 1.1.1.363, 1.1.1.49). Catalysed by glucose-6-phosphate 1-dehydrogenase: IY59_05885. Alternatively: beta-D-Glucose 6-phosphate + NAD+ <=> D-Glucono-1,5-lactone 6-phosphate + NADH + H+ (R10907, EC 1.1.1.363). Catalysed by glucose-6-phosphate 1-dehydrogenase: IY59_05885.
2. D-Glucono-1,5-lactone 6-phosphate => 6-Phospho-D-gluconate. D-Glucono-1,5-lactone 6-phosphate + H2O <=> 6-Phospho-D-gluconate (R02035, EC 3.1.1.31). Catalysed by 6-phosphogluconolactonase: IY59_03850.
3. 6-Phospho-D-gluconate => D-Ribulose 5-phosphate. 6-Phospho-D-gluconate + NADP+ <=> D-Ribulose 5-phosphate + CO2 + NADPH + H+ (R01528, EC 1.1.1.44). Catalysed by 6-phosphogluconate dehydrogenase: IY59_10790. Alternatively: 6-Phospho-D-gluconate + NAD+ <=> D-Ribulose 5-phosphate + CO2 + NADH + H+ (R10221, EC 1.1.1.343). Catalysed by 6-phosphogluconate dehydrogenase: IY59_10790.
4. D-Ribulose 5-phosphate <=> D-Xylulose 5-phosphate (R01529, EC 5.1.3.1). Catalysed by ribulose-phosphate 3-epimerase: IY59_17510, IY59_20500.
5. From the product of step 3: D-Ribulose 5-phosphate <=> D-Ribose 5-phosphate. D-Ribose 5-phosphate <=> D-Ribulose 5-phosphate (R01056, EC 5.3.1.6). Catalysed by ribose 5-phosphate isomerase A: IY59_15375.
6. D-Ribose 5-phosphate + D-Xylulose 5-phosphate <=> Sedoheptulose 7-phosphate + D-Glyceraldehyde 3-phosphate. Sedoheptulose 7-phosphate + D-Glyceraldehyde 3-phosphate <=> D-Ribose 5-phosphate + D-Xylulose 5-phosphate (R01641, EC 2.2.1.1). Catalysed by transketolase: IY59_12070, IY59_12075, IY59_12785, IY59_15440.
7. Sedoheptulose 7-phosphate + D-Glyceraldehyde 3-phosphate <=> D-Erythrose 4-phosphate + D-Fructose 6-phosphate (R08575, EC 2.2.1.2). Catalysed by transaldolase: IY59_00035, IY59_12780.
8. D-Erythrose 4-phosphate + D-Xylulose 5-phosphate <=> D-Fructose 6-phosphate + D-Glyceraldehyde 3-phosphate. D-Fructose 6-phosphate + D-Glyceraldehyde 3-phosphate <=> D-Erythrose 4-phosphate + D-Xylulose 5-phosphate (R01067, EC 2.2.1.1). Catalysed by transketolase: IY59_12070, IY59_12075, IY59_12785, IY59_15440.
9. D-Fructose 6-phosphate <=> alpha-D-Glucose 6-phosphate. alpha-D-Glucose 6-phosphate <=> D-Fructose 6-phosphate (R13199, EC 5.3.1.9). Catalysed by glucose-6-phosphate isomerase: pgi (IY59_21145).
10. alpha-D-Glucose 6-phosphate <=> beta-D-Glucose 6-phosphate (R02739, EC 5.3.1.9). Catalysed by glucose-6-phosphate isomerase: pgi.

Glycolysis (Embden-Meyerhof pathway), glucose => pyruvate (module M00001, complete in this genome)
1. alpha-D-Glucose => alpha-D-Glucose 6-phosphate. ATP + alpha-D-Glucose <=> ADP + alpha-D-Glucose 6-phosphate (R01786, EC 2.7.1.2). Catalysed by glucokinase: glk (IY59_12425).
2. alpha-D-Glucose 6-phosphate <=> D-Fructose 6-phosphate. Reaction R13199 (pgi), as in step 9 of module M00004.
3. D-Fructose 6-phosphate => D-Fructose 1,6-bisphosphate. ATP + D-Fructose 6-phosphate <=> ADP + D-Fructose 1,6-bisphosphate (R00756, EC 2.7.1.11). Catalysed by 6-phosphofructokinase 1: IY59_20410; 6-phosphofructokinase 2: IY59_09095.
4. D-Fructose 1,6-bisphosphate <=> Glycerone phosphate + D-Glyceraldehyde 3-phosphate (R01068, EC 4.1.2.13). Catalysed by fructose-bisphosphate aldolase, class II: IY59_15400; fructose-bisphosphate aldolase, class I: IY59_11090.
5. Glycerone phosphate <=> D-Glyceraldehyde 3-phosphate. D-Glyceraldehyde 3-phosphate <=> Glycerone phosphate (R01015, EC 5.3.1.1). Catalysed by triosephosphate isomerase (TIM): IY59_20505.
6. D-Glyceraldehyde 3-phosphate <=> 3-Phospho-D-glyceroyl phosphate. D-Glyceraldehyde 3-phosphate + Orthophosphate + NAD+ <=> 3-Phospho-D-glyceroyl phosphate + NADH + H+ (R01061, EC 1.2.1.12). Catalysed by glyceraldehyde 3-phosphate dehydrogenase (phosphorylating): IY59_09330.
7. 3-Phospho-D-glyceroyl phosphate <=> 3-Phospho-D-glycerate. ATP + 3-Phospho-D-glycerate <=> ADP + 3-Phospho-D-glyceroyl phosphate (R01512, EC 2.7.2.3). Catalysed by phosphoglycerate kinase: IY59_15405.
8. 3-Phospho-D-glycerate <=> 2-Phospho-D-glycerate. 2-Phospho-D-glycerate <=> 3-Phospho-D-glycerate (R01518, EC 5.4.2.11, 5.4.2.12). Catalysed by 2,3-bisphosphoglycerate-dependent phosphoglycerate mutase: gpmA (IY59_03785); 2,3-bisphosphoglycerate-independent phosphoglycerate mutase: IY59_18645; 2,3-bisphosphoglycerate-dependent phosphoglycerate mutase: IY59_23010.
9. 2-Phospho-D-glycerate <=> Phosphoenolpyruvate. 2-Phospho-D-glycerate <=> Phosphoenolpyruvate + H2O (R00658, EC 4.2.1.11). Catalysed by enolase 1/2/3: eno (IY59_14780).
10. Phosphoenolpyruvate => Pyruvate. ATP + Pyruvate <=> ADP + Phosphoenolpyruvate (R00200, EC 2.7.1.40). Catalysed by pyruvate kinase: IY59_05875, IY59_08830.

Citrate cycle (TCA cycle, Krebs cycle) (module M00009, complete in this genome)
1. Acetyl-CoA + Oxaloacetate <=> Citrate. Citrate + CoA <=> Acetyl-CoA + H2O + Oxaloacetate (R00351, EC 2.3.3.1, 2.3.3.5). Catalysed by citrate synthase: gltA (IY59_03560); 2-methylcitrate synthase: IY59_01830.
2. Citrate => Isocitrate. Citrate <=> cis-Aconitate + H2O (R01325, EC 4.2.1.3). Catalysed by aconitate hydratase: IY59_06975; aconitate hydratase 2 / 2-methylisocitrate dehydratase: IY59_00830. Then: Isocitrate <=> cis-Aconitate + H2O (R01900, EC 4.2.1.3). Catalysed by aconitate hydratase: IY59_06975; aconitate hydratase 2 / 2-methylisocitrate dehydratase: IY59_00830. Alternatively: Citrate <=> Isocitrate (R01324, EC 4.2.1.3). Catalysed by aconitate hydratase: IY59_06975; aconitate hydratase 2 / 2-methylisocitrate dehydratase: IY59_00830.
3. Isocitrate => 2-Oxoglutarate. Isocitrate + NADP+ <=> Oxalosuccinate + NADPH + H+ (R01899, EC 1.1.1.42). Catalysed by isocitrate dehydrogenase: IY59_09640. Then: Oxalosuccinate <=> 2-Oxoglutarate + CO2 (R00268, EC 1.1.1.42). Catalysed by isocitrate dehydrogenase: IY59_09640. Alternatively: Isocitrate + NADP+ <=> 2-Oxoglutarate + CO2 + NADPH + H+ (R00267, EC 1.1.1.42). Catalysed by isocitrate dehydrogenase: IY59_09640.
4. 2-Oxoglutarate + Enzyme N6-(lipoyl)lysine => [Dihydrolipoyllysine-residue succinyltransferase] S-succinyldihydrolipoyllysine. 2-Oxoglutarate + Thiamin diphosphate <=> 3-Carboxy-1-hydroxypropyl-ThPP + CO2 (R00621, EC 1.2.4.2). Catalysed by 2-oxoglutarate dehydrogenase E1 component: IY59_03590. Then: 3-Carboxy-1-hydroxypropyl-ThPP + Enzyme N6-(lipoyl)lysine <=> [Dihydrolipoyllysine-residue succinyltransferase] S-succinyldihydrolipoyllysine + Thiamin diphosphate (R03316, EC 1.2.4.2). Catalysed by 2-oxoglutarate dehydrogenase E1 component: IY59_03590. Alternatively: 2-Oxoglutarate + Enzyme N6-(lipoyl)lysine <=> [Dihydrolipoyllysine-residue succinyltransferase] S-succinyldihydrolipoyllysine + CO2 (R01700, EC 1.2.4.2). Catalysed by 2-oxoglutarate dehydrogenase E1 component: IY59_03590.
5. [Dihydrolipoyllysine-residue succinyltransferase] S-succinyldihydrolipoyllysine => Succinyl-CoA + Enzyme N6-(dihydrolipoyl)lysine. Succinyl-CoA + Enzyme N6-(dihydrolipoyl)lysine <=> CoA + [Dihydrolipoyllysine-residue succinyltransferase] S-succinyldihydrolipoyllysine (R02570, EC 2.3.1.61). Catalysed by 2-oxoglutarate dehydrogenase E2 component (dihydrolipoamide succinyltransferase): IY59_03595.
6. Enzyme N6-(dihydrolipoyl)lysine => Enzyme N6-(lipoyl)lysine. Enzyme N6-(dihydrolipoyl)lysine + NAD+ <=> Enzyme N6-(lipoyl)lysine + NADH + H+ (R07618, EC 1.8.1.4). Catalysed by dihydrolipoyl dehydrogenase: IY59_00805.
7. Succinyl-CoA <=> Succinate. ATP + Succinate + CoA <=> ADP + Orthophosphate + Succinyl-CoA (R00405, EC 6.2.1.5). Catalysed by succinyl-CoA synthetase alpha subunit: IY59_03605; succinyl-CoA synthetase beta subunit: sucC (IY59_03600).
8. Succinate <=> Fumarate. Quinone + Succinate <=> Hydroquinone + Fumarate (R02164, EC 1.3.5.1). Catalysed by succinate dehydrogenase flavoprotein subunit: sdhA (IY59_03580); succinate dehydrogenase iron-sulfur subunit: sdhB (IY59_03585); succinate dehydrogenase cytochrome b subunit: sdhC (IY59_03570); succinate dehydrogenase membrane anchor subunit: sdhD (IY59_03575); succinate dehydrogenase flavoprotein subunit: IY59_21790; succinate dehydrogenase iron-sulfur subunit: IY59_21785; succinate dehydrogenase subunit C: IY59_21780; succinate dehydrogenase subunit D: IY59_21775.
9. Fumarate <=> (S)-Malate. (S)-Malate <=> Fumarate + H2O (R01082, EC 4.2.1.2). Catalysed by fumarate hydratase, class I: IY59_08375, IY59_21570; fumarate hydratase subunit alpha: IY59_03735; fumarate hydratase subunit beta: IY59_03730; fumarate hydratase, class II: fumC (IY59_08370).
10. (S)-Malate <=> Oxaloacetate. (S)-Malate + NAD+ <=> Oxaloacetate + NADH + H+ (R00342, EC 1.1.1.37). Catalysed by malate dehydrogenase: IY59_16875.

Methylcitrate cycle (module M00982, complete in this genome)
1. Oxaloacetate + Propanoyl-CoA <=> 2-Methylcitrate. 2-Methylcitrate + CoA <=> Propanoyl-CoA + Oxaloacetate + H2O (R00931, EC 2.3.3.5). Catalysed by 2-methylcitrate synthase: IY59_01830.
2. 2-Methylcitrate => 2-Methyl-trans-aconitate. Reaction R11263. No gene is listed for this step.
3. 2-Methyl-trans-aconitate => (Z)-But-2-ene-1,2,3-tricarboxylate. Reaction R11264. No gene is listed for this step.
- Alternative to steps 2-3: 2-Methylcitrate => (Z)-But-2-ene-1,2,3-tricarboxylate. 2-Methylcitrate <=> (Z)-But-2-ene-1,2,3-tricarboxylate + H2O (R04424, EC 4.2.1.79). Catalysed by 2-methylcitrate dehydratase: prpD (IY59_01835).
4. (Z)-But-2-ene-1,2,3-tricarboxylate <=> (2S,3R)-3-Hydroxybutane-1,2,3-tricarboxylate. (2S,3R)-3-Hydroxybutane-1,2,3-tricarboxylate <=> (Z)-But-2-ene-1,2,3-tricarboxylate + H2O (R04425, EC 4.2.1.99). Catalysed by aconitate hydratase 2 / 2-methylisocitrate dehydratase: IY59_00830; aconitate hydratase A / 2-methylisocitrate dehydratase: IY59_06975.
5. (2S,3R)-3-Hydroxybutane-1,2,3-tricarboxylate <=> Succinate. (2S,3R)-3-Hydroxybutane-1,2,3-tricarboxylate <=> Pyruvate + Succinate (R00409, EC 4.1.3.30). Catalysed by isocitrate/methylisocitrate lyase: IY59_21045; methylisocitrate lyase: prpB (IY59_01825).
6. Succinate <=> Fumarate. Reaction R02164 (sdhA, sdhB, sdhC, sdhD, IY59_21790, IY59_21785, IY59_21780, IY59_21775), as in step 8 of module M00009.
7. Fumarate <=> (S)-Malate. Reaction R01082 (IY59_08375, IY59_21570, IY59_03735, IY59_03730, fumC), as in step 9 of module M00009.
8. (S)-Malate <=> Oxaloacetate. Reaction R00342 (IY59_16875), as in step 10 of module M00009.

Glyoxylate cycle (module M00012, complete in this genome)
1. Acetyl-CoA + Oxaloacetate <=> Citrate. Reaction R00351 (gltA, IY59_01830), as in step 1 of module M00009.
2. Citrate => cis-Aconitate. Reaction R01325 (IY59_06975, IY59_00830), as in step 2 of module M00009.
3. cis-Aconitate => Isocitrate. Reaction R01900 (IY59_06975, IY59_00830), as in step 2 of module M00009.
4. Isocitrate => Glyoxylate. Isocitrate <=> Succinate + Glyoxylate (R00479, EC 4.1.3.1). Catalysed by isocitrate/methylisocitrate lyase: IY59_21045.
5. Acetyl-CoA + Glyoxylate <=> (S)-Malate. (S)-Malate + CoA <=> Acetyl-CoA + H2O + Glyoxylate (R00472, EC 2.3.3.9). Catalysed by malate synthase: IY59_21040.
6. (S)-Malate <=> Oxaloacetate. Reaction R00342 (IY59_16875), as in step 10 of module M00009.

Entner-Doudoroff pathway, glucose-6P => glyceraldehyde-3P + pyruvate (module M00008, complete in this genome)
1. beta-D-Glucose 6-phosphate => D-Glucono-1,5-lactone 6-phosphate. Reaction R02736 (IY59_05885), as in step 1 of module M00004.
2. D-Glucono-1,5-lactone 6-phosphate => 6-Phospho-D-gluconate. Reaction R02035 (IY59_03850), as in step 2 of module M00004.
3. 6-Phospho-D-gluconate => 2-Dehydro-3-deoxy-6-phospho-D-gluconate. 6-Phospho-D-gluconate <=> 2-Dehydro-3-deoxy-6-phospho-D-gluconate + H2O (R02036, EC 4.2.1.12). Catalysed by phosphogluconate dehydratase: IY59_05890.
4. 2-Dehydro-3-deoxy-6-phospho-D-gluconate <=> D-Glyceraldehyde 3-phosphate + Pyruvate (R05605, EC 4.1.2.14). Catalysed by 2-dehydro-3-deoxyphosphogluconate aldolase / (4S)-4-hydroxy-2-oxoglutarate aldolase: IY59_05895.

Glycine cleavage system (module M00621, complete in this genome)
1. Glycine + Lipoylprotein <=> [Protein]-S8-aminomethyldihydrolipoyllysine + CO2 (R03425, EC 1.4.4.2). Catalysed by glycine cleavage system P protein (glycine dehydrogenase): IY59_15325.
2. [Protein]-S8-aminomethyldihydrolipoyllysine + Tetrahydrofolate <=> Dihydrolipoylprotein + 5,10-Methylenetetrahydrofolate + Ammonia (R04125, EC 2.1.2.10). Catalysed by glycine cleavage system T protein (aminomethyltransferase): gcvT (IY59_15335).
3. Dihydrolipoylprotein => Lipoylprotein. Dihydrolipoylprotein + NAD+ <=> Lipoylprotein + NADH + H+ (R03815, EC 1.8.1.4). Catalysed by dihydrolipoyl dehydrogenase: IY59_00805.
4. From the substrate of step 2: Glycine + Tetrahydrofolate => Ammonia + 5,10-Methylenetetrahydrofolate. Glycine + Tetrahydrofolate + NAD+ <=> 5,10-Methylenetetrahydrofolate + Ammonia + CO2 + NADH + H+ (R01221, EC 1.4.1.27). Catalysed by glycine cleavage system P protein (glycine dehydrogenase): IY59_15325; dihydrolipoyl dehydrogenase: IY59_00805; glycine cleavage system T protein (aminomethyltransferase): gcvT; glycine cleavage system H protein: IY59_15330.

Serine biosynthesis, glycerate-3P => serine (module M00020, complete in this genome)
1. 3-Phospho-D-glycerate => 3-Phosphonooxypyruvate. 3-Phospho-D-glycerate + NAD+ <=> 3-Phosphonooxypyruvate + NADH + H+ (R01513, EC 1.1.1.95). Catalysed by D-3-phosphoglycerate dehydrogenase / 2-oxoglutarate reductase: IY59_15370.
2. 3-Phosphonooxypyruvate => O-Phospho-L-serine. O-Phospho-L-serine + 2-Oxoglutarate <=> 3-Phosphonooxypyruvate + L-Glutamate (R04173, EC 2.6.1.52). Catalysed by phosphoserine aminotransferase: IY59_04645.
3. O-Phospho-L-serine => L-Serine. O-Phospho-L-serine + H2O <=> L-Serine + Orthophosphate (R00582, EC 3.1.3.3). Catalysed by phosphoserine phosphatase: serB (IY59_22975).

Pyruvate oxidation, pyruvate => acetyl-CoA (module M00307, complete in this genome)
1. Pyruvate + Thiamin diphosphate => 2-(alpha-Hydroxyethyl)thiamine diphosphate. Pyruvate + Thiamin diphosphate <=> 2-(alpha-Hydroxyethyl)thiamine diphosphate + CO2 (R00014, EC 1.2.4.1). Catalysed by pyruvate dehydrogenase E1 component: aceE (IY59_00795).
2. 2-(alpha-Hydroxyethyl)thiamine diphosphate + Enzyme N6-(lipoyl)lysine <=> [Dihydrolipoyllysine-residue acetyltransferase] S-acetyldihydrolipoyllysine + Thiamin diphosphate (R03270, EC 1.2.4.1). Catalysed by pyruvate dehydrogenase E1 component: aceE.
3. [Dihydrolipoyllysine-residue acetyltransferase] S-acetyldihydrolipoyllysine => Acetyl-CoA + Enzyme N6-(dihydrolipoyl)lysine. Acetyl-CoA + Enzyme N6-(dihydrolipoyl)lysine <=> CoA + [Dihydrolipoyllysine-residue acetyltransferase] S-acetyldihydrolipoyllysine (R02569, EC 2.3.1.12). Catalysed by pyruvate dehydrogenase E2 component (dihydrolipoyllysine-residue acetyltransferase): aceF (IY59_00800).
- Alternative to steps 1-3: Pyruvate => Acetyl-CoA. Pyruvate + CoA + NAD+ <=> Acetyl-CoA + CO2 + NADH + H+ (R00209, EC 1.2.1.104). Catalysed by pyruvate dehydrogenase E1 component: aceE; dihydrolipoyl dehydrogenase: IY59_00805; pyruvate dehydrogenase E2 component (dihydrolipoyllysine-residue acetyltransferase): aceF. Alternatively: 2 Reduced ferredoxin + Acetyl-CoA + CO2 + 2 H+ <=> 2 Oxidized ferredoxin + Pyruvate + CoA (R01196, EC 1.2.7.1). Catalysed by pyruvate-ferredoxin/flavodoxin oxidoreductase: IY59_07420. Alternatively: Pyruvate + CoA + Oxidized flavodoxin <=> Acetyl-CoA + CO2 + Reduced flavodoxin (R10866, EC 1.2.8.1). Catalysed by pyruvate-ferredoxin/flavodoxin oxidoreductase: IY59_07420.
4. Enzyme N6-(dihydrolipoyl)lysine => Enzyme N6-(lipoyl)lysine. Reaction R07618 (IY59_00805), as in step 6 of module M00009.

Cysteine biosynthesis, serine => cysteine (module M00021, complete in this genome)
1. L-Serine => O-Acetyl-L-serine. L-Serine + Acetyl-CoA <=> O-Acetyl-L-serine + CoA (R00586, EC 2.3.1.30). Catalysed by serine O-acetyltransferase: cysE (IY59_18620).
2. O-Acetyl-L-serine + Hydrogen sulfide => L-Cysteine. O-Acetyl-L-serine + Hydrogen sulfide <=> L-Cysteine + Acetate (R00897, EC 2.5.1.47). Catalysed by cysteine synthase: IY59_02295, IY59_12565.

Phosphate acetyltransferase-acetate kinase pathway, acetyl-CoA => acetate (module M00579, complete in this genome)
1. Acetyl-CoA <=> Acetyl phosphate. Acetyl-CoA + Orthophosphate <=> CoA + Acetyl phosphate (R00230, EC 2.3.1.8). Catalysed by phosphate acetyltransferase: IY59_12060.
2. Acetyl phosphate <=> Acetate. ATP + Acetate <=> ADP + Acetyl phosphate (R00315, EC 2.7.2.1). Catalysed by acetate kinase: IY59_12055.

Reductive pentose phosphate cycle (Calvin cycle) (module M00165, partly present)
1. CO2 + D-Ribulose 1,5-bisphosphate => 3-Phospho-D-glycerate. Reaction R00024. No gene is listed for this step.
2. 3-Phospho-D-glycerate <=> 3-Phospho-D-glyceroyl phosphate. Reaction R01512 (IY59_15405), as in step 7 of module M00001.
3. 3-Phospho-D-glyceroyl phosphate <=> D-Glyceraldehyde 3-phosphate. Reaction R01061 (IY59_09330), as in step 6 of module M00001.
4. D-Glyceraldehyde 3-phosphate <=> Glycerone phosphate. Reaction R01015 (IY59_20505), as in step 5 of module M00001.
5. D-Glyceraldehyde 3-phosphate + Glycerone phosphate <=> D-Fructose 1,6-bisphosphate. Reaction R01068 (IY59_15400, IY59_11090), as in step 4 of module M00001.
6. D-Fructose 1,6-bisphosphate => D-Fructose 6-phosphate. D-Fructose 1,6-bisphosphate + H2O <=> D-Fructose 6-phosphate + Orthophosphate (R00762, EC 3.1.3.11). Catalysed by fructose-1,6-bisphosphatase II: IY59_20525; fructose-1,6-bisphosphatase I: IY59_22160.
7. D-Fructose 6-phosphate + D-Glyceraldehyde 3-phosphate <=> D-Erythrose 4-phosphate + D-Xylulose 5-phosphate. Reaction R01067 (IY59_12070, IY59_12075, IY59_12785, IY59_15440), as in step 8 of module M00004.
8. D-Erythrose 4-phosphate + Glycerone phosphate => Sedoheptulose 1,7-bisphosphate. Sedoheptulose 1,7-bisphosphate <=> Glycerone phosphate + D-Erythrose 4-phosphate (R01829, EC 4.1.2.13). Catalysed by fructose-bisphosphate aldolase, class II: IY59_15400; fructose-bisphosphate aldolase, class I: IY59_11090.
9. From the product of step 7: D-Erythrose 4-phosphate + D-Fructose 6-phosphate <=> Sedoheptulose 7-phosphate + D-Glyceraldehyde 3-phosphate. Reaction R08575 (IY59_00035, IY59_12780), as in step 7 of module M00004.
10. From the product of step 8: Sedoheptulose 1,7-bisphosphate => Sedoheptulose 7-phosphate. Reaction R01845. No gene is listed for this step.
11. Sedoheptulose 7-phosphate + D-Glyceraldehyde 3-phosphate <=> D-Ribose 5-phosphate + D-Xylulose 5-phosphate. Reaction R01641 (IY59_12070, IY59_12075, IY59_12785, IY59_15440), as in step 6 of module M00004.
12. D-Ribose 5-phosphate <=> D-Ribulose 5-phosphate. Reaction R01056 (IY59_15375), as in step 5 of module M00004.
13. From the product of step 11: D-Xylulose 5-phosphate <=> D-Ribulose 5-phosphate. Reaction R01529 (IY59_17510, IY59_20500), as in step 4 of module M00004.
14. D-Ribulose 5-phosphate => D-Ribulose 1,5-bisphosphate. ATP + D-Ribulose 5-phosphate <=> ADP + D-Ribulose 1,5-bisphosphate (R01523, EC 2.7.1.19). Catalysed by phosphoribulokinase: IY59_17420.

Dicarboxylate-hydroxybutyrate cycle (module M00374, partly present)
1. Acetyl-CoA <=> Pyruvate. Reaction R01196 (IY59_07420), as in the alternative to steps 1-3 of module M00307.
2. Pyruvate => Phosphoenolpyruvate. ATP + Pyruvate + H2O <=> AMP + Phosphoenolpyruvate + Orthophosphate (R00199, EC 2.7.9.2). Catalysed by pyruvate, water dikinase: IY59_08970.
3. Phosphoenolpyruvate => Oxaloacetate. Orthophosphate + Oxaloacetate <=> H2O + Phosphoenolpyruvate + CO2 (R00345, EC 4.1.1.31). Catalysed by phosphoenolpyruvate carboxylase: IY59_20725.
4. Oxaloacetate <=> (S)-Malate. Reaction R00342 (IY59_16875), as in step 10 of module M00009.
5. (S)-Malate <=> Fumarate. Reaction R01082 (IY59_08375, IY59_21570, IY59_03735, IY59_03730, fumC), as in step 9 of module M00009.
6. Fumarate <=> Succinate. Reaction R02164 (sdhA, sdhB, sdhC, sdhD, IY59_21790, IY59_21785, IY59_21780, IY59_21775), as in step 8 of module M00009.
7. Succinate <=> Succinyl-CoA. Reaction R00405 (IY59_03605, sucC), as in step 7 of module M00009.
8. Succinyl-CoA => Succinate semialdehyde. Reaction R09280. No gene is listed for this step.
9. Succinate semialdehyde <=> 4-Hydroxybutanoic acid. Reaction R09281. No gene is listed for this step.
10. 4-Hydroxybutanoic acid => 4-Hydroxybutyryl-CoA. Reaction R09279. No gene is listed for this step.
11. 4-Hydroxybutyryl-CoA <=> Crotonoyl-CoA. Reaction R10782. No gene is listed for this step.
12. Crotonoyl-CoA <=> (S)-3-Hydroxybutanoyl-CoA. (S)-3-Hydroxybutanoyl-CoA <=> Crotonoyl-CoA + H2O (R03026, EC 4.2.1.17). Catalysed by 3-hydroxyacyl-CoA dehydrogenase / enoyl-CoA hydratase / 3-hydroxybutyryl-CoA epimerase: fadJ (IY59_12325); 3-hydroxyacyl-CoA dehydrogenase / enoyl-CoA hydratase / 3-hydroxybutyryl-CoA epimerase / enoyl-CoA isomerase: fadB (IY59_19995).
13. (S)-3-Hydroxybutanoyl-CoA <=> Acetoacetyl-CoA. (S)-3-Hydroxybutanoyl-CoA + NAD+ <=> Acetoacetyl-CoA + NADH + H+ (R01975, EC 1.1.1.35). Catalysed by 3-hydroxyacyl-CoA dehydrogenase / enoyl-CoA hydratase / 3-hydroxybutyryl-CoA epimerase: fadJ; 3-hydroxyacyl-CoA dehydrogenase / enoyl-CoA hydratase / 3-hydroxybutyryl-CoA epimerase / enoyl-CoA isomerase: fadB.
14. Acetoacetyl-CoA <=> Acetyl-CoA. 2 Acetyl-CoA <=> CoA + Acetoacetyl-CoA (R00238, EC 2.3.1.9). Catalysed by acetyl-CoA C-acetyltransferase: IY59_15145.

Further reactions
- Acetyl-CoA => Malonyl-CoA. ATP + Acetyl-CoA + HCO3- <=> ADP + Orthophosphate + Malonyl-CoA (R00742, EC 6.4.1.2). Catalysed by acetyl-CoA carboxylase, biotin carboxylase subunit: IY59_16990; acetyl-CoA carboxylase carboxyl transferase subunit alpha: IY59_01210; acetyl-CoA carboxylase carboxyl transferase subunit beta: IY59_12215; acetyl-CoA carboxylase biotin carboxyl carrier protein: IY59_16985.
- 3-Hydroxypropionyl-CoA => Propenoyl-CoA. 3-Hydroxypropionyl-CoA <=> Propenoyl-CoA + H2O (R03045, EC 4.2.1.17). Catalysed by 3-hydroxyacyl-CoA dehydrogenase / enoyl-CoA hydratase / 3-hydroxybutyryl-CoA epimerase: fadJ; 3-hydroxyacyl-CoA dehydrogenase / enoyl-CoA hydratase / 3-hydroxybutyryl-CoA epimerase / enoyl-CoA isomerase: fadB.
- 3-Methylfumaryl-CoA => (3S)-Citramalyl-CoA. 3-Methylfumaryl-CoA + H2O <=> (3S)-Citramalyl-CoA (R09282, EC 4.2.1.153). Catalysed by 3-methylfumaryl-CoA hydratase: IY59_04225.
- Hydrogen peroxide => Oxygen. 2 Hydrogen peroxide <=> Oxygen + 2 H2O (R00009, EC 1.11.1.6). Catalysed by catalase: katE (IY59_09135).
- Glycine => L-Serine. 5,10-Methylenetetrahydrofolate + Glycine + H2O <=> Tetrahydrofolate + L-Serine (R00945, EC 2.1.2.1). Catalysed by glycine hydroxymethyltransferase: IY59_13195, glyA (IY59_20635).
- (S)-Malate <=> Pyruvate. (S)-Malate + NAD+ <=> Pyruvate + CO2 + NADH + H+ (R00214, EC 1.1.1.38). Catalysed by malate dehydrogenase (oxaloacetate-decarboxylating): IY59_07885.
- Acetate => Acetyl-CoA. ATP + Acetate + CoA <=> AMP + Diphosphate + Acetyl-CoA (R00235, EC 6.2.1.1). Catalysed by acetyl-CoA synthetase: IY59_21425.
- CO2 => Formate. CO2 + Hydrogen <=> Formate (R12754, EC 1.17.98.5). Catalysed by formate dehydrogenase (hydrogenase) / hydrogen-dependent carbon dioxide reductase: IY59_21480, IY59_21485.
- 10-Formyltetrahydrofolate => 5,10-Methenyltetrahydrofolate. 5,10-Methenyltetrahydrofolate + H2O <=> 10-Formyltetrahydrofolate + H+ (R01655, EC 3.5.4.9). Catalysed by methylenetetrahydrofolate dehydrogenase (NADP+) / methenyltetrahydrofolate cyclohydrolase: IY59_02715.
- 5,10-Methenyltetrahydrofolate => 5,10-Methylenetetrahydrofolate. 5,10-Methylenetetrahydrofolate + NADP+ <=> 5,10-Methenyltetrahydrofolate + NADPH (R01220, EC 1.5.1.5). Catalysed by methylenetetrahydrofolate dehydrogenase (NADP+) / methenyltetrahydrofolate cyclohydrolase: IY59_02715.
- 5,10-Methylenetetrahydrofolate => 5-Methyltetrahydrofolate. 5-Methyltetrahydrofolate + NAD+ <=> 5,10-Methylenetetrahydrofolate + NADH + H+ (R07168, EC 1.5.1.54). Catalysed by methylenetetrahydrofolate reductase (NADH): metF (IY59_20660).
- 2-Dehydro-3-deoxy-D-gluconate => 2-Dehydro-3-deoxy-6-phospho-D-gluconate. ATP + 2-Dehydro-3-deoxy-D-gluconate <=> ADP + 2-Dehydro-3-deoxy-6-phospho-D-gluconate (R01541, EC 2.7.1.45). Catalysed by 2-dehydro-3-deoxygluconokinase: IY59_18155.
- Oxaloacetate => Phosphoenolpyruvate. ATP + Oxaloacetate <=> ADP + Phosphoenolpyruvate + CO2 (R00341, EC 4.1.1.49). Catalysed by phosphoenolpyruvate carboxykinase (ATP): IY59_17595.
- (S)-Malate <=> Pyruvate + CO2. (S)-Malate + NADP+ <=> Pyruvate + CO2 + NADPH + H+ (R00216, EC 1.1.1.40). Catalysed by malate dehydrogenase (oxaloacetate-decarboxylating)(NADP+): IY59_12775.
- D-Ribose 5-phosphate <=> 5-Phospho-alpha-D-ribose 1-diphosphate. ATP + D-Ribose 5-phosphate <=> AMP + 5-Phospho-alpha-D-ribose 1-diphosphate (R01049, EC 2.7.6.1). Catalysed by ribose-phosphate pyrophosphokinase: IY59_06630.
- 2-Oxoglutarate <=> L-Glutamate. L-Glutamate + NADP+ + H2O <=> 2-Oxoglutarate + Ammonia + NADPH + H+ (R00248, EC 1.4.1.3). Catalysed by glutamate dehydrogenase (NAD(P)+): IY59_06550.
- Succinate semialdehyde <=> 4-Hydroxybutanoic acid. 4-Hydroxybutanoic acid + NAD+ <=> Succinate semialdehyde + NADH + H+ (R01644, EC 1.1.1.61). Catalysed by 4-hydroxybutyrate dehydrogenase / sulfolactaldehyde 3-reductase: IY59_20190.
- 2-Oxoglutarate => Succinyl-CoA. 2-Oxoglutarate + CoA + NAD+ <=> Succinyl-CoA + CO2 + NADH + H+ (R08549, EC 1.2.1.105). Catalysed by 2-oxoglutarate dehydrogenase E1 component: IY59_03590; dihydrolipoyl dehydrogenase: IY59_00805; 2-oxoglutarate dehydrogenase E2 component (dihydrolipoamide succinyltransferase): IY59_03595.
- alpha-D-Glucose 6-phosphate <=> beta-D-Fructose 6-phosphate (R02740, EC 5.3.1.9). Catalysed by glucose-6-phosphate isomerase: pgi.
- L-Serine => Ammonia + Pyruvate. L-Serine <=> Pyruvate + Ammonia (R00220, EC 4.3.1.17, 4.3.1.19). Catalysed by L-serine dehydratase: IY59_06390, IY59_11370, IY59_14900, IY59_16290; threonine dehydratase: IY59_16310, IY59_19625.
- Ammonia => Carbamoyl phosphate. ATP + Ammonia + HCO3- <=> ADP + Carbamoyl phosphate + H2O (R00150, EC 2.7.2.2). Catalysed by carbamate kinase: IY59_02665, IY59_22320.
- Formate => CO2. Formate + NAD+ <=> H+ + CO2 + NADH (R00519, EC 1.17.1.9). Catalysed by formate dehydrogenase major subunit: IY59_20265, IY59_20270; formate dehydrogenase iron-sulfur subunit: IY59_20260; formate dehydrogenase subunit gamma: IY59_20255.
- D-Gluconic acid => 6-Phospho-D-gluconate. ATP + D-Gluconic acid <=> ADP + 6-Phospho-D-gluconate (R01737, EC 2.7.1.12). Catalysed by gluconokinase: gntK (IY59_17795), idnK (IY59_22425).
- Formaldehyde => Formate. S-Formylglutathione + H2O <=> Formate + Glutathione (R00527, EC 3.1.2.12). Catalysed by S-formylglutathione hydrolase: IY59_11360.
- Formaldehyde => Formate. S-(Hydroxymethyl)glutathione + NAD+ <=> S-Formylglutathione + NADH + H+ (R06983, EC 1.1.1.284). Catalysed by S-(hydroxymethyl)glutathione dehydrogenase / alcohol dehydrogenase: IY59_07550.

Modules complete in this genome
- Serine biosynthesis, glycerate-3P => serine (M00020)
- Cysteine biosynthesis, serine => cysteine (M00021)
- Citrate cycle, first carbon oxidation, oxaloacetate => 2-oxoglutarate (M00010)
- Citrate cycle, second carbon oxidation, 2-oxoglutarate => oxaloacetate (M00011)
- Glyoxylate cycle (M00012)
- Glycolysis, core module involving three-carbon compounds (M00002)
- Pentose phosphate pathway (Pentose phosphate cycle) (M00004)
- PRPP biosynthesis, ribose-5P => PRPP (M00005)
- Pentose phosphate pathway, oxidative phase, glucose-6P => ribulose-5P (M00006)
- Glycolysis (Embden-Meyerhof pathway), glucose => pyruvate (M00001)
- Pentose phosphate pathway, non-oxidative phase, fructose-6P => ribose-5P (M00007)
- Entner-Doudoroff pathway, glucose-6P => glyceraldehyde-3P + pyruvate (M00008)
- Citrate cycle (TCA cycle, Krebs cycle) (M00009)
- Glycine cleavage system (M00621)
- Phosphate acetyltransferase-acetate kinase pathway, acetyl-CoA => acetate (M00579)
- CAM (Crassulacean acid metabolism), dark (M00168)
- Pyruvate oxidation, pyruvate => acetyl-CoA (M00307)
- Methylcitrate cycle (M00982)
